Arginine and proline metabolism in Francisella tularensis subsp. tularensis SCHU S4
Subsystem of 177416.18 (emmamglass/Bacterial_Pathogens_GENRE_Database), a genome-scale metabolic model of Francisella tularensis subsp. tularensis SCHU S4. It holds 22 reactions and 24 genes.
The model file names no subsystems; reactions are grouped by the subsystem or pathway that their identifiers have in BiGG, VMH, KEGG or MetaCyc, so a group may be only a fragment of its pathway.
The model names genes by KEGG entries, such as ftl:FTL_0578. These are probably homologs, not this organism's own genes.

1. L-Ornithine Ammonia-Lyase (Cyclizing; L-Proline-Forming), EC 4.3.1.12
   Ornithine => L-Proline + NH3  (cytosol)
   Genes: ftl:FTL_0578 or car:cauri_1343 or ftn:FTN_1444

2. L-proline:(acceptor) oxidoreductase, EC 1.5.99.8
   L-Proline + A <=> 1-Pyrroline-5-carboxylate + AH2  (cytosol)
   Genes: ftu:FTT_1150c

3. 1-pyrroline-5-carboxylate reductase, EC 1.5.1.2
   NADP + L-Proline <=> NADPH + 2 H+ + 1-Pyrroline-5-carboxylate  (cytosol)
   Genes: ftu:FTT_1559c

4. 1-pyrroline-5-carboxylate reductase, EC 1.5.1.2
   NAD + L-Proline <=> NADH + 2 H+ + 1-Pyrroline-5-carboxylate  (cytosol)
   Genes: ftu:FTT_1559c

5. L-erythro-4-Hydroxyglutamate:NAD+ oxidoreductase, EC 1.5.1.12, 1.5.99.8
   4-Hydroxy-L-glutamate + NADH + 2 H+ <=> L-4-Hydroxyglutamatesemialdehyde + H2O + NAD  (cytosol)
   Genes: ftu:FTT_1150c

6. Urea-1-carboxylate amidohydrolase, EC 3.5.1.54
   Allophanate + H2O + 3 H+ => 2 CO2 + 2 NH3  (cytosol)
   Genes: ndp:E2C04_14660 or acb:A1S_1269 or rru:Rru_A1505

7. 4-Guanidinobutanamide amidohydrolase, EC 3.5.1.4
   4-Guanidinobutanamide + H2O => 4-Guanidinobutanoate + NH3  (cytosol)
   Genes: vei:Veis_0353 or lagg:B0E33_10030

8. HPROa, EC 1.5.1.2
   trans-4-Hydroxy-L-proline + NAD <=> NADH + 2 H+ + 3-Hydroxy-L-1-pyrroline-5-carboxylate  (cytosol)
   Genes: ftu:FTT_1559c

9. L-hydroxyproline dehydrogenase (NADP), EC 1.5.1.2
   NADP + trans-4-Hydroxy-L-proline <=> NADPH + 2 H+ + 3-Hydroxy-L-1-pyrroline-5-carboxylate  (cytosol)
   Genes: ftu:FTT_1559c

10. ARGDC, EC 4.1.1.19
   L-Arginine + H+ <=> CO2 + Agmatine  (cytosol)
   Genes: ftl:FTL_0501 or ftu:FTT_0432

11. AGMATINE-DEIMINASE-RXN, EC 3.5.3.12
   Agmatine + H2O => N-Carbamoylputrescine + NH3  (cytosol)
   Genes: ftu:FTT_0434

12. N-Carbamoylputrescine amidohydrolase, EC 3.5.1.53
   N-Carbamoylputrescine + H2O + 2 H+ => CO2 + NH3 + Putrescine  (cytosol)
   Genes: ftu:FTT_0435

13. Acetyl-Coa:Putrescine N-Acetyltransferase, EC 2.3.1.57
   Acetyl-CoA + Putrescine => N-Acetylputrescine + CoA + H+  (cytosol)
   Genes: gsk:KN400_1880 or lwi:UE46_02515

14. L-erythro-4-Hydroxyglutamate:2-oxoglutarate aminotransferase, EC 2.6.1.1, 2.6.1.23
   2-Oxoglutarate + (2S,4R)-2-amino-4-hydroxypentanedioate <=> (2R)-2-hydroxy-4-oxopentanedioate + L-Glutamate  (cytosol)
   Genes: ftu:FTT_0884c or ftu:FTT_1165c

15. L-Glutamate 5-semialdehyde:NAD+ oxidoreductase, EC 1.2.1.88, 1.5.1.12
   L-Glutamate5-semialdehyde + H2O + NAD <=> NADH + L-Glutamate + 2 H+  (cytosol)
   Genes: ftu:FTT_1150c

16. Amino-Acid N-Acetyltransferase, EC 2.3.1.1
   Acetyl-CoA + L-Glutamate => N-Acetyl-L-glutamate + CoA + H+  (cytosol)
   Genes: cthi:THC_0322 or grc:GI584_01960

17. L-Ornithine:2-oxo-acid aminotransferase, EC 2.6.1.13
   2-Oxoglutarate + Ornithine <=> L-Glutamate + L-Glutamate5-semialdehyde  (cytosol)
   Genes: gbr:Gbro_1644

18. N4-Acetylaminobutanal:NAD+ oxidoreductase, EC 1.2.1.3
   N4-Acetylaminobutanal + H2O + NAD <=> 4-Acetamidobutanoate + NADH + 2 H+  (cytosol)
   Genes: ftu:FTT_0552

19. 4-Aminobutyraldehyde:NAD+ oxidoreductase, EC 1.2.1.3
   4-Aminobutanal + H2O + NADP <=> GABA + NADPH + 2 H+  (cytosol)
   Genes: ftu:FTT_0552

20. 1-pyrroline dehydrogenase, EC 1.2.1.-, 1.2.1.19, 1.2.1.3
   H2O + NAD + 4-Aminobutanal <=> NADH + 2 H+ + GABA  (cytosol)
   Genes: ftu:FTT_0552

21. Ornithine Decarboxylase, EC 4.1.1.17
   Ornithine + H+ => CO2 + Putrescine  (cytosol)
   Genes: nsh:GXM_10276

22. rxn05124, EC 1.4.3.-, 1.4.3.M3
   gamma-L-Glutamylputrescine + H2O + O2 => gamma-glutamyl-gamma-butyraldehyde + NH3 + H2O2  (cytosol)
   Genes: bac:BamMC406_5161